Nitrosococcus oceani ATCC 19707 SEED model (ModelSEED/ProjectNotebooks): Glutamine, Glutamate, Aspartate and Asparagine Biosynthesis
Organism: Nitrosococcus oceani ATCC 19707
5 reactions and 10 genes.

1. L-aspartate:L-glutamine amido-ligase (AMP-forming), EC 6.3.5.4
   H2O + ATP + L-Aspartate + L-Glutamine → PPi + AMP + L-Glutamate + L-Asparagine  (cytosol)
   Genes: peg.2009 or peg.2129 or peg.214 or peg.2241

2. L-Glutamate:NADP+ oxidoreductase (transaminating), EC 1.4.1.13
   NADP + 2 L-Glutamate ⇌ NADPH + 2-Oxoglutarate + L-Glutamine + H+  (cytosol)
   Genes: peg.1876

3. L-Glutamate:NAD+ oxidoreductase (deaminating), EC 1.4.1.2
   H2O + NAD + L-Glutamate ⇌ NADH + NH3 + 2-Oxoglutarate + H+  (cytosol)
   Genes: peg.1896 or peg.2497

4. L-Aspartate:2-oxoglutarate aminotransferase, EC 2.6.1.1
   2-Oxoglutarate + L-Aspartate ⇌ L-Glutamate + Oxaloacetate  (cytosol)
   Genes: peg.1846 or peg.318

5. L-Glutamate:ammonia ligase (ADP-forming), EC 6.3.1.2
   ATP + NH3 + L-Glutamate → ADP + Phosphate + L-Glutamine + H+  (cytosol)
   Genes: peg.2516

Genes: peg.2009, peg.2129, peg.214, peg.2241, peg.1876, peg.2516, peg.1896, peg.2497, peg.1846, peg.318